A KEGG organism pathway
Organism: Corynebacterium qintianiae (Prokaryotes > Bacteria > Actinomycetota > Corynebacterium) (part 4 of 5)
Genes are placed on KEGG's reference pathway by orthology. The organism may not use every step.

[Further reactions]
- Propanoyl-CoA <=> (S)-Methylmalonyl-CoA. ATP + Propanoyl-CoA + HCO3- <=> ADP + Orthophosphate + (S)-Methylmalonyl-CoA (R01859, EC 6.4.1.3). Catalysed by acetyl-CoA/propionyl-CoA/long-chain acyl-CoA carboxylase, biotin carboxylase, biotin carboxyl carrier protein: G7Y29_02210, G7Y29_03370; propionyl-CoA/long-chain acyl-CoA carboxylase carboxyl transferase subunit: G7Y29_02250, G7Y29_02405; acyl-CoA carboxylase epsilon subunit: G7Y29_02245.
- Catechol <=> 2-Hydroxymuconate semialdehyde. Catechol + Oxygen <=> 2-Hydroxymuconate semialdehyde (R00816, EC 1.13.11.2). Catalysed by catechol 2,3-dioxygenase: G7Y29_05790.
- 4-Methylcatechol <=> 2-Hydroxy-5-methyl-cis,cis-muconic semialdehyde. 4-Methylcatechol + Oxygen <=> 2-Hydroxy-5-methyl-cis,cis-muconic semialdehyde (R05295, EC 1.13.11.2). Catalysed by catechol 2,3-dioxygenase: G7Y29_05790.
- OPC8-CoA <=> trans-2-Enoyl-OPC8-CoA. OPC8-CoA + FAD <=> trans-2-Enoyl-OPC8-CoA + FADH2 (R07888, EC 1.3.3.6). Catalysed by acyl-CoA oxidase: G7Y29_07505.
- OPC6-CoA <=> trans-2-Enoyl-OPC6-CoA. OPC6-CoA + FAD <=> trans-2-Enoyl-OPC6-CoA + FADH2 (R07892, EC 1.3.3.6). Catalysed by acyl-CoA oxidase: G7Y29_07505.
- OPC4-CoA <=> trans-2-Enoyl-OPC4-CoA. OPC4-CoA + FAD <=> trans-2-Enoyl-OPC4-CoA + FADH2 (R07896, EC 1.3.3.6). Catalysed by acyl-CoA oxidase: G7Y29_07505.
- Pyruvate <=> Oxaloacetate. ATP + Pyruvate + HCO3- <=> ADP + Orthophosphate + Oxaloacetate (R00344, EC 6.4.1.1). Catalysed by pyruvate carboxylase: G7Y29_02200.
- 2-Oxoglutarate <=> L-Glutamate. L-Glutamate + NADP+ + H2O <=> 2-Oxoglutarate + Ammonia + NADPH + H+ (R00248, EC 1.4.1.4). Catalysed by glutamate dehydrogenase (NADP+): gdhA (G7Y29_06975).
- D-Erythrose 4-phosphate + Glycerone phosphate <=> Sedoheptulose 1,7-bisphosphate. Sedoheptulose 1,7-bisphosphate <=> Glycerone phosphate + D-Erythrose 4-phosphate (R01829, EC 4.1.2.13). Catalysed by fructose-bisphosphate aldolase, class II: fbaA.
- 5'-Methylthioadenosine <=> S-Methyl-5-thio-D-ribose 1-phosphate. 5'-Methylthioadenosine + Orthophosphate <=> Adenine + S-Methyl-5-thio-D-ribose 1-phosphate (R01402, EC 2.4.2.28). Catalysed by purine-nucleoside/S-methyl-5'-thioadenosine phosphorylase / adenosine deaminase: pgeF.
- Uroporphyrinogen III <=> Precorrin 2. 2 S-Adenosyl-L-methionine + Uroporphyrinogen III <=> 2 S-Adenosyl-L-homocysteine + Precorrin 2 (R03194, EC 2.1.1.107). Catalysed by uroporphyrin-III C-methyltransferase: cobA (G7Y29_06740); uroporphyrinogen III methyltransferase / synthase: G7Y29_01235.
- Sirohydrochlorin <=> Cobalt-sirohydrochlorin. Sirohydrochlorin + Cobalt ion <=> Cobalt-sirohydrochlorin + 2 H+ (R05807, EC 4.99.1.3). Catalysed by sirohydrochlorin cobaltochelatase: G7Y29_09630.
- Geranylgeranyl diphosphate <=> Prephytoene diphosphate. 2 Geranylgeranyl diphosphate <=> Diphosphate + Prephytoene diphosphate (R02065, EC 2.5.1.32). Catalysed by 15-cis-phytoene synthase: G7Y29_03590.
- Prephytoene diphosphate <=> 15-cis-Phytoene. Prephytoene diphosphate <=> Diphosphate + 15-cis-Phytoene (R04218, EC 2.5.1.32). Catalysed by 15-cis-phytoene synthase: G7Y29_03590.
- Dolichyl phosphate D-mannose + [Protein]-L-serine <=> (Man)1 (Ser/Thr)1. Dolichyl phosphate D-mannose + [Protein]-L-serine <=> Dolichyl phosphate + G13027 (R07620, EC 2.4.1.109). Catalysed by dolichyl-phosphate-mannose-protein mannosyltransferase: G7Y29_03300.
- 5-Oxopentanoate <=> Glutarate. 5-Oxopentanoate + NAD+ + H2O <=> Glutarate + NADH + H+ (R02401, EC 1.2.1.20). Catalysed by succinate-semialdehyde dehydrogenase / glutarate-semialdehyde dehydrogenase: G7Y29_01495, G7Y29_07700.
- Glutaryl-CoA <=> Crotonoyl-CoA. Glutaryl-CoA + Electron-transferring flavoprotein <=> Crotonoyl-CoA + Reduced electron-transferring flavoprotein + CO2 (R02488, EC 1.3.8.6). Catalysed by glutaryl-CoA dehydrogenase: G7Y29_08255, G7Y29_08265.
- D-Glycerate <=> 2-Phospho-D-glycerate. D-Glycerate + ATP <=> 2-Phospho-D-glycerate + ADP (R08572, EC 2.7.1.165). Catalysed by glycerate 2-kinase: G7Y29_06980.
- 2-Phosphoglycolate <=> Glycolate. 2-Phosphoglycolate + H2O <=> Glycolate + Orthophosphate (R01334, EC 3.1.3.18). Catalysed by phosphoglycolate phosphatase: G7Y29_07645.
- 3-Ketoglutaryl-[acp] methyl ester <=> 3-Hydroxyglutaryl-[acp] methyl ester. 3-Ketoglutaryl-[acp] methyl ester + NADPH + H+ <=> 3-Hydroxyglutaryl-[acp] methyl ester + NADP+ (R10116, EC 1.1.1.100). Catalysed by 3-oxoacyl-[acyl-carrier protein] reductase: G7Y29_07515.
- 3-Ketopimeloyl-[acp] methyl ester <=> 3-Hydroxypimeloyl-[acp] methyl ester. 3-Ketopimeloyl-[acp] methyl ester + NADPH + H+ <=> 3-Hydroxypimeloyl-[acp] methyl ester + NADP+ (R10120, EC 1.1.1.100). Catalysed by 3-oxoacyl-[acyl-carrier protein] reductase: G7Y29_07515.
- 2-Methoxy-6-all-trans-polyprenyl-1,4-benzoquinol <=> 5-Methoxy-2-methyl-3-(all-trans-polyprenyl)benzene-1,4-diol. S-Adenosyl-L-methionine + 2-Methoxy-6-all-trans-polyprenyl-1,4-benzoquinol <=> S-Adenosyl-L-homocysteine + 5-Methoxy-2-methyl-3-(all-trans-polyprenyl)benzene-1,4-diol (R09737, EC 2.1.1.201). Catalysed by demethylmenaquinone methyltransferase / 2-methoxy-6-polyprenyl-1,4-benzoquinol methylase: G7Y29_01395.
- UDP-glucose <=> UDP-glucuronate. UDP-glucose + H2O + 2 NAD+ <=> UDP-glucuronate + 2 NADH + 2 H+ (R00286, EC 1.1.1.22). Catalysed by UDPglucose 6-dehydrogenase: G7Y29_09745.
- Dimethylbenzimidazole <=> N1-(5-Phospho-alpha-D-ribosyl)-5,6-dimethylbenzimidazole. Nicotinate D-ribonucleotide + Dimethylbenzimidazole <=> Nicotinate + N1-(5-Phospho-alpha-D-ribosyl)-5,6-dimethylbenzimidazole + H+ (R04148, EC 2.4.2.21). Catalysed by nicotinate-nucleotide--dimethylbenzimidazole phosphoribosyltransferase: G7Y29_07455.
- N1-(5-Phospho-alpha-D-ribosyl)-5,6-dimethylbenzimidazole <=> alpha-Ribazole. N1-(5-Phospho-alpha-D-ribosyl)-5,6-dimethylbenzimidazole + H2O <=> alpha-Ribazole + Orthophosphate (R04594, EC 3.1.3.73). Catalysed by ribonuclease H / adenosylcobalamin/alpha-ribazole phosphatase: G7Y29_07630.
- (3S)-3-Hydroxyadipyl-CoA <=> 3-Oxoadipyl-CoA. (3S)-3-Hydroxyadipyl-CoA + NAD+ <=> 3-Oxoadipyl-CoA + NADH + H+ (R06941, EC 1.1.1.157, 1.1.1.35). Catalysed by 3-hydroxyacyl-CoA dehydrogenase: G7Y29_04715; 3-hydroxybutyryl-CoA dehydrogenase: G7Y29_09685, G7Y29_10505.
- L-Leucine <=> 4-Methyl-2-oxopentanoate. L-Leucine + 2-Oxoglutarate <=> 4-Methyl-2-oxopentanoate + L-Glutamate (R01090, EC 2.6.1.42). Catalysed by branched-chain amino acid aminotransferase: G7Y29_07460.
- Pyruvate <=> L-Alanine. L-Alanine + 2-Oxoglutarate <=> Pyruvate + L-Glutamate (R00258, EC 2.6.1.2). Catalysed by alanine-synthesizing transaminase: G7Y29_09680.
- (6Z,9Z,12Z,15Z,18Z,21Z)-Tetracosahexaenoyl-CoA => (2E,6Z,9Z,12Z,15Z,18Z,21Z)-Tetracosaheptaenoyl-CoA. (6Z,9Z,12Z,15Z,18Z,21Z)-Tetracosahexaenoyl-CoA + Oxygen <=> (2E,6Z,9Z,12Z,15Z,18Z,21Z)-Tetracosaheptaenoyl-CoA + Hydrogen peroxide (R07934, EC 1.3.3.6). Catalysed by acyl-CoA oxidase: G7Y29_07505.
- (6Z,9Z,12Z,15Z,18Z)-Tetracosapentaenoyl-CoA => (2E,6Z,9Z,12Z,15Z,18Z)-Tetracosahexaenoyl-CoA. (6Z,9Z,12Z,15Z,18Z)-Tetracosapentaenoyl-CoA + Oxygen <=> (2E,6Z,9Z,12Z,15Z,18Z)-Tetracosahexaenoyl-CoA + Hydrogen peroxide (R07950, EC 1.3.3.6). Catalysed by acyl-CoA oxidase: G7Y29_07505.
- Indoleglycerol phosphate <=> Indole. Indoleglycerol phosphate <=> Indole + D-Glyceraldehyde 3-phosphate (R02340, EC 4.2.1.20). Catalysed by tryptophan synthase alpha chain: trpA; tryptophan synthase beta chain: trpB.
- 5,10-Methylenetetrahydrofolate <=> 5-Methyltetrahydrofolate. 5-Methyltetrahydrofolate + NAD+ <=> 5,10-Methylenetetrahydrofolate + NADH + H+ (R07168, EC 1.5.1.54). Catalysed by methylenetetrahydrofolate reductase (NADH): G7Y29_00125.
- 2-Oxo-3-hydroxy-4-phosphobutanoate <=> O-Phospho-4-hydroxy-L-threonine. O-Phospho-4-hydroxy-L-threonine + 2-Oxoglutarate <=> 2-Oxo-3-hydroxy-4-phosphobutanoate + L-Glutamate (R05085, EC 2.6.1.52). Catalysed by phosphoserine aminotransferase: serC.
- Pyridoxine phosphate <=> Pyridoxal phosphate. Pyridoxine phosphate + Oxygen <=> Hydrogen peroxide + Pyridoxal phosphate (R00278, EC 1.4.3.5). Catalysed by pyridoxamine 5'-phosphate oxidase: G7Y29_03895.
- O-Phospho-L-serine <=> N-[(2S)-2-Amino-2-carboxyethyl]-L-glutamate. O-Phospho-L-serine + L-Glutamate <=> N-[(2S)-2-Amino-2-carboxyethyl]-L-glutamate + Orthophosphate (R11705, EC 2.5.1.140). Catalysed by N-(2-amino-2-carboxyethyl)-L-glutamate synthase: G7Y29_04800.
- Thiamin monophosphate <=> Thiamine. Thiamin monophosphate + H2O <=> Thiamine + Orthophosphate (R02135, EC 3.1.3.100). Catalysed by ribosome biogenesis GTPase / thiamine phosphate phosphatase: rsgA (G7Y29_02570).
- Dethiobiotin <=> Biotin. Dethiobiotin + Sulfur donor + 2 S-Adenosyl-L-methionine + 2 e- + 2 H+ <=> Biotin + 2 L-Methionine + 2 5'-Deoxyadenosine (R01078, EC 2.8.1.6). Catalysed by biotin synthase: bioB (G7Y29_00275).
- L-Threonine <=> 2-Oxobutanoate. L-Threonine <=> 2-Oxobutanoate + Ammonia (R00996, EC 4.3.1.19). Catalysed by threonine dehydratase: ilvA (G7Y29_07155).
- Ammonia <=> L-Glutamine. ATP + L-Glutamate + Ammonia <=> ADP + Orthophosphate + L-Glutamine (R00253, EC 6.3.1.2). Catalysed by glutamine synthetase: glnA (G7Y29_07535), glnA (G7Y29_07595).
- (2R)-3-Sulfolactate <=> 3-Sulfopyruvate. (2R)-3-Sulfolactate + NAD+ <=> 3-Sulfopyruvate + NADH + H+ (R07136, EC 1.1.1.37). Catalysed by malate dehydrogenase: G7Y29_08295.
- Propanoyl-CoA <=> Propenoyl-CoA. Propanoyl-CoA + Oxygen <=> Propenoyl-CoA + Hydrogen peroxide (R12356, EC 1.3.3.6). Catalysed by acyl-CoA oxidase: G7Y29_07505.
- O-Phospho-L-homoserine <=> L-Threonine. O-Phospho-L-homoserine + H2O <=> L-Threonine + Orthophosphate (R01466, EC 4.2.3.1). Catalysed by threonine synthase: G7Y29_07575.
- Ascorbate <=> L-Ascorbate 6-phosphate. Protein N(pi)-phospho-L-histidine + Ascorbate <=> Protein histidine + L-Ascorbate 6-phosphate (R07671, EC 2.7.1.194). Catalysed by ascorbate PTS system EIIC component: G7Y29_03445.
- Adenylated molybdopterin <=> Molybdoenzyme molybdenum cofactor. Adenylated molybdopterin + Molybdate <=> Molybdoenzyme molybdenum cofactor + AMP + H2O (R09735, EC 2.10.1.1). Catalysed by molybdopterin molybdotransferase: G7Y29_03265.
- L-Serine <=> Pyruvate. L-Serine <=> Pyruvate + Ammonia (R00220, EC 4.3.1.17, 4.3.1.19). Catalysed by L-serine dehydratase: G7Y29_05990; threonine dehydratase: ilvA.
- L-Glutamate + L-Cysteine <=> gamma-L-Glutamyl-L-cysteine. ATP + L-Glutamate + L-Cysteine <=> ADP + Orthophosphate + gamma-L-Glutamyl-L-cysteine (R00894, EC 6.3.2.2). Catalysed by glutamate---cysteine ligase / carboxylate-amine ligase: G7Y29_08595, G7Y29_09380.
- 1D-myo-Inositol 3-phosphate <=> myo-Inositol. 1D-myo-Inositol 3-phosphate + H2O <=> myo-Inositol + Orthophosphate (R01187, EC 3.1.3.25). Catalysed by myo-inositol-1(or 4)-monophosphatase: G7Y29_07050.
- alpha-D-Galactose <=> alpha-D-Galactose 1-phosphate. ATP + alpha-D-Galactose <=> ADP + alpha-D-Galactose 1-phosphate (R01092, EC 2.7.1.6). Catalysed by galactokinase: G7Y29_07610.
- 1-Acyl-sn-glycerol 3-phosphate <=> Phosphatidate. Phosphatidate + CoA <=> 1-Acyl-sn-glycerol 3-phosphate + Acyl-CoA (R02241, EC 2.3.1.51). Catalysed by 1-acyl-sn-glycerol-3-phosphate acyltransferase: G7Y29_07385.
- 1,2-Diacyl-sn-glycerol <=> Triacylglycerol. Triacylglycerol + CoA <=> 1,2-Diacyl-sn-glycerol + Acyl-CoA (R02251, EC 2.3.1.20). Catalysed by diacylglycerol O-acyltransferase / trehalose O-mycolyltransferase / mycolyltransferase Ag85: G7Y29_04695, G7Y29_09900.
- (S)-1-Pyrroline-5-carboxylate <=> L-Proline. L-Proline + NAD+ <=> (S)-1-Pyrroline-5-carboxylate + NADH + H+ (R01248, EC 1.5.1.2). Catalysed by pyrroline-5-carboxylate reductase: proC.
- Succinate semialdehyde <=> Succinate. Succinate semialdehyde + NAD+ + H2O <=> Succinate + NADH + H+ (R00713, EC 1.2.1.16). Catalysed by succinate-semialdehyde dehydrogenase / glutarate-semialdehyde dehydrogenase: G7Y29_01495, G7Y29_07700.
- Succinate semialdehyde <=> Succinate. Succinate semialdehyde + NADP+ + H2O <=> Succinate + NADPH + H+ (R00714, EC 1.2.1.16, 1.2.1.79). Catalysed by succinate-semialdehyde dehydrogenase / glutarate-semialdehyde dehydrogenase: G7Y29_01495, G7Y29_07700.
- Phosphatidate <=> CDP-diacylglycerol. CTP + Phosphatidate <=> Diphosphate + CDP-diacylglycerol (R01799, EC 2.7.7.41). Catalysed by phosphatidate cytidylyltransferase: G7Y29_06810.
- L-Arogenate <=> L-Phenylalanine. L-Arogenate <=> L-Phenylalanine + H2O + CO2 (R00691, EC 4.2.1.51). Catalysed by prephenate dehydratase: pheA.
- UDP-glucose <=> UDP-6-sulfoquinovose. UDP-glucose + Sulfite <=> UDP-6-sulfoquinovose + H2O (R05775, EC 3.13.1.1). Catalysed by UDP-sulfoquinovose synthase: G7Y29_03430.
- Hexadecanoic acid <=> Palmitoyl-CoA. ATP + Hexadecanoic acid + CoA <=> AMP + Palmitoyl-CoA + Diphosphate (R01280, EC 6.2.1.3). Catalysed by long-chain-fatty-acid---CoA ligase: G7Y29_01135, G7Y29_01140, G7Y29_01155, G7Y29_08040.
- D-Ribose 5-phosphate <=> 5-Phospho-alpha-D-ribose 1-diphosphate. ATP + D-Ribose 5-phosphate <=> AMP + 5-Phospho-alpha-D-ribose 1-diphosphate (R01049, EC 2.7.6.1). Catalysed by ribose-phosphate pyrophosphokinase: G7Y29_03530.
- D-Ribose 5-phosphate + D-Glyceraldehyde 3-phosphate + L-Glutamine <=> Pyridoxal phosphate. D-Ribose 5-phosphate + D-Glyceraldehyde 3-phosphate + L-Glutamine <=> Pyridoxal phosphate + L-Glutamate + 3 H2O + Orthophosphate (R10089, EC 4.3.3.6). Catalysed by pyridoxal 5'-phosphate synthase pdxS subunit: pdxS (G7Y29_05420); pyridoxal 5'-phosphate synthase pdxT subunit: pdxT (G7Y29_05415).
- 2-Oxoadipate <=> Glutaryl-CoA. 2-Oxoadipate + CoA + NAD+ <=> Glutaryl-CoA + CO2 + NADH + H+ (R01933, EC 1.2.1.-). Catalysed by dihydrolipoyl dehydrogenase: lpdA.
- Malonyl-[acyl-carrier protein] + Hexadecanoyl-[acp] <=> 3-Oxostearoyl-[acp]. Hexadecanoyl-[acp] + Malonyl-[acyl-carrier protein] <=> 3-Oxostearoyl-[acp] + Acyl-carrier protein + CO2 (R07762, EC 2.3.1.-). Catalysed by fatty acid synthase, bacteria type: G7Y29_02400.
- 3-Oxostearoyl-[acp] <=> (3R)-3-Hydroxyoctadecanoyl-[acyl-carrier protein]. 3-Oxostearoyl-[acp] + NADPH + H+ <=> (3R)-3-Hydroxyoctadecanoyl-[acyl-carrier protein] + NADP+ (R07763, EC 1.1.1.100, 2.3.1.-). Catalysed by 3-oxoacyl-[acyl-carrier protein] reductase: G7Y29_07515; fatty acid synthase, bacteria type: G7Y29_02400.
- (3R)-3-Hydroxyoctadecanoyl-[acyl-carrier protein] <=> (2E)-Octadecenoyl-[acp]. (3R)-3-Hydroxyoctadecanoyl-[acyl-carrier protein] <=> (2E)-Octadecenoyl-[acp] + H2O (R07764, EC 2.3.1.-). Catalysed by fatty acid synthase, bacteria type: G7Y29_02400.
- (2E)-Octadecenoyl-[acp] <=> Octadecanoyl-[acyl-carrier protein]. (2E)-Octadecenoyl-[acp] + NADH + H+ <=> Octadecanoyl-[acyl-carrier protein] + NAD+ (R07765, EC 2.3.1.-). Catalysed by fatty acid synthase, bacteria type: G7Y29_02400.
- Octanoic acid <=> [Lipoyl-carrier protein E2]-N6-octanoyl-L-lysine. ATP + Octanoic acid + Lipoyl-carrier protein E2 <=> [Lipoyl-carrier protein E2]-N6-octanoyl-L-lysine + AMP + Diphosphate (R12429, EC 6.3.1.20). Catalysed by lipoate---protein ligase: G7Y29_09620.
- Retinol <=> Retinal. Retinol + NAD+ <=> Retinal + NADH + H+ (R02124, EC 1.1.1.1). Catalysed by alcohol dehydrogenase, propanol-preferring: G7Y29_10295.
- CoA <=> Acyl-carrier protein. CoA + Apo-[acyl-carrier protein] <=> Adenosine 3',5'-bisphosphate + Acyl-carrier protein (R01625, EC 2.7.8.7). Catalysed by holo-[acyl-carrier protein] synthase: G7Y29_02410; enterobactin synthetase component D / holo-[acyl-carrier protein] synthase: G7Y29_06655.
- Hexadecanoyl-[acp] <=> Palmitoyl-CoA. Hexadecanoyl-[acp] + CoA <=> Palmitoyl-CoA + Acyl-carrier protein (R10700, EC 2.3.1.-). Catalysed by fatty acid synthase, bacteria type: G7Y29_02400.
- Acetoacetyl-CoA <=> (S)-3-Hydroxybutanoyl-CoA. (S)-3-Hydroxybutanoyl-CoA + NADP+ <=> Acetoacetyl-CoA + NADPH + H+ (R01976, EC 1.1.1.157). Catalysed by 3-hydroxybutyryl-CoA dehydrogenase: G7Y29_09685, G7Y29_10505.
- Propanoyl-CoA <=> Propanoyl phosphate. Propanoyl-CoA + Orthophosphate <=> Propanoyl phosphate + CoA (R00921, EC 2.3.1.8). Catalysed by phosphate acetyltransferase: pta.
- Fumarate <=> L-Aspartate. L-Aspartate <=> Fumarate + Ammonia (R00490, EC 4.3.1.1). Catalysed by aspartate ammonia-lyase: aspA (G7Y29_05465).
- L-Glutamate <=> L-Glutamine. L-Glutamine + H2O <=> L-Glutamate + Ammonia (R00256, EC 3.5.1.2, 6.3.5.5). Catalysed by glutaminase: G7Y29_00245; carbamoyl-phosphate synthase large subunit: carB; carbamoyl-phosphate synthase small subunit: carA; phosphoribosylformylglycinamidine synthase subunit PurQ / glutaminase: purQ.
- L-Glutamate <=> D-Glutamate (R00260, EC 5.1.1.3). Catalysed by glutamate racemase: G7Y29_08630.
- Pyridoxine <=> Pyridoxine phosphate. ATP + Pyridoxine <=> ADP + Pyridoxine phosphate (R01909, EC 2.7.1.35). Catalysed by pyridoxine kinase: pdxY (G7Y29_07995).
- Acetaldehyde <=> Acetate. Acetaldehyde + NADP+ + H2O <=> Acetate + NADPH + H+ (R00711, EC 1.2.1.-). Catalysed by aldehyde dehydrogenase: G7Y29_09590.
- Acetyl phosphate <=> Acetate. Acetyl phosphate + H2O <=> Acetate + Orthophosphate (R00317, EC 3.6.1.7). Catalysed by acylphosphatase: G7Y29_06945.
- Pyruvate <=> Acetyl-CoA. Pyruvate + CoA + NAD+ <=> Acetyl-CoA + CO2 + NADH + H+ (R00209, EC 1.2.1.104). Catalysed by pyruvate dehydrogenase E1 component: aceE (G7Y29_07675); dihydrolipoyl dehydrogenase: lpdA; pyruvate dehydrogenase E2 component (dihydrolipoyllysine-residue acetyltransferase): sucB (G7Y29_07475).
- Pyruvate <=> Acetyl-CoA. Acetyl-CoA + Formate <=> CoA + Pyruvate (R00212, EC 2.3.1.54). Catalysed by formate C-acetyltransferase: G7Y29_05315.
- Pyruvate <=> (S)-Lactate. (S)-Lactate + NAD+ <=> Pyruvate + NADH + H+ (R00703, EC 1.1.1.27). Catalysed by L-lactate dehydrogenase: G7Y29_04155.
- Pyruvate <=> L-Cysteine. L-Cysteine + H2O <=> Hydrogen sulfide + Pyruvate + Ammonia (R00782, EC 4.4.1.13). Catalysed by cysteine-S-conjugate beta-lyase: G7Y29_08075.
- L-Cystine <=> Thiocysteine. L-Cystine + H2O <=> Pyruvate + Ammonia + Thiocysteine (R02408, EC 4.4.1.13). Catalysed by cysteine-S-conjugate beta-lyase: G7Y29_08075.
- D-Alanine <=> D-Alanyl-D-alanine. ATP + 2 D-Alanine <=> ADP + Orthophosphate + D-Alanyl-D-alanine (R01150, EC 6.3.2.4). Catalysed by D-alanine-D-alanine ligase: G7Y29_04845.
- Pyruvate <=> Mercaptopyruvate. Mercaptopyruvate + Thioredoxin <=> Hydrogen sulfide + Pyruvate + Thioredoxin disulfide (R03105, EC 2.8.1.2). Catalysed by thiosulfate/3-mercaptopyruvate sulfurtransferase: G7Y29_02215, G7Y29_09520.
- Pyruvate <=> Acetate. Pyruvate + Ubiquinone + H2O <=> Acetate + Ubiquinol + CO2 (R03145, EC 1.2.5.1). Catalysed by pyruvate dehydrogenase (quinone): G7Y29_09560.
- L-Cysteine + [Enzyme]-cysteine <=> [Enzyme]-S-sulfanylcysteine. [Enzyme]-cysteine + L-Cysteine <=> [Enzyme]-S-sulfanylcysteine + L-Alanine (R07460, EC 2.8.1.7). Catalysed by cysteine desulfurase: G7Y29_04410.
- Phosphoenolpyruvate <=> Pyruvate. Nucleoside triphosphate + Pyruvate <=> NDP + Phosphoenolpyruvate (R02320, EC 2.7.1.40). Catalysed by pyruvate kinase: pyk.
- 2-Oxoglutarate <=> Succinyl-CoA. 2-Oxoglutarate + CoA + NAD+ <=> Succinyl-CoA + CO2 + NADH + H+ (R08549, EC 1.2.1.105). Catalysed by dihydrolipoyl dehydrogenase: lpdA; multifunctional 2-oxoglutarate metabolism enzyme: G7Y29_04115.
- D-Glutamate <=> D-Glutamine. D-Glutamine + H2O <=> D-Glutamate + Ammonia (R01579, EC 3.5.1.2). Catalysed by glutaminase: G7Y29_00245; phosphoribosylformylglycinamidine synthase subunit PurQ / glutaminase: purQ.
- 2-Hydroxy-6-oxoocta-2,4,7-trienoate <=> 3-Vinylcatechol. 3-Vinylcatechol + Oxygen <=> 2-Hydroxy-6-oxoocta-2,4,7-trienoate (R05404, EC 1.13.11.2). Catalysed by catechol 2,3-dioxygenase: G7Y29_05790.
- 3-Fumarylpyruvate <=> Fumarate + Pyruvate. 3-Fumarylpyruvate + H2O <=> Fumarate + Pyruvate (R01085, EC 3.7.1.5). Catalysed by acylpyruvate hydrolase: G7Y29_03510.
- D-Fructose 6-phosphate <=> D-Fructose 1,6-bisphosphate. Diphosphate + D-Fructose 6-phosphate <=> Orthophosphate + D-Fructose 1,6-bisphosphate (R00764, EC 2.7.1.90). Catalysed by ATP-dependent phosphofructokinase / diphosphate-dependent phosphofructokinase: G7Y29_04490.
- GTP <=> Guanosine 3'-diphosphate 5'-triphosphate. ATP + GTP <=> AMP + Guanosine 3'-diphosphate 5'-triphosphate (R00429, EC 2.7.6.5). Catalysed by GTP diphosphokinase / guanosine-3',5'-bis(diphosphate) 3'-diphosphatase: G7Y29_06020.
- Guanosine 3'-diphosphate 5'-triphosphate <=> Guanosine 3',5'-bis(diphosphate). Guanosine 3'-diphosphate 5'-triphosphate + H2O <=> Guanosine 3',5'-bis(diphosphate) + Orthophosphate (R03409, EC 3.6.1.11, 3.6.1.40). Catalysed by exopolyphosphatase / guanosine-5'-triphosphate,3'-diphosphate pyrophosphatase: G7Y29_01190, G7Y29_07880.
- Guanosine 3',5'-bis(diphosphate) <=> GDP. Guanosine 3',5'-bis(diphosphate) + H2O <=> GDP + Diphosphate (R00336, EC 3.1.7.2). Catalysed by GTP diphosphokinase / guanosine-3',5'-bis(diphosphate) 3'-diphosphatase: G7Y29_06020.
- GDP <=> GTP. GTP + Pyruvate <=> GDP + Phosphoenolpyruvate (R00430, EC 2.7.1.40). Catalysed by pyruvate kinase: pyk.
- GTP <=> 3',5'-Cyclic GMP. GTP <=> 3',5'-Cyclic GMP + Diphosphate (R00434, EC 4.6.1.1). Catalysed by adenylate cyclase: G7Y29_00870.
- Guanosine <=> Guanine. Guanosine + H2O <=> Guanine + D-Ribose (R01677, EC 3.2.2.1). Catalysed by purine nucleosidase: G7Y29_04150.
- Guanine <=> GMP. GMP + Diphosphate <=> Guanine + 5-Phospho-alpha-D-ribose 1-diphosphate (R01229, EC 2.4.2.8). Catalysed by hypoxanthine phosphoribosyltransferase: hpt (G7Y29_09235).
- Xanthosine <=> Xanthine. Xanthosine + H2O <=> Xanthine + D-Ribose (R02143, EC 3.2.2.1). Catalysed by purine nucleosidase: G7Y29_04150.
- Xanthine <=> Xanthosine 5'-phosphate. Xanthosine 5'-phosphate + Diphosphate <=> Xanthine + 5-Phospho-alpha-D-ribose 1-diphosphate (R02142, EC 2.4.2.8). Catalysed by hypoxanthine phosphoribosyltransferase: hpt.
- Xanthosine 5'-phosphate <=> Xanthosine. Xanthosine 5'-phosphate + H2O <=> Xanthosine + Orthophosphate (R02719, EC 3.1.3.5). Catalysed by 5'-nucleotidase: G7Y29_03890.
- dGTP <=> dGMP. dGTP + H2O <=> dGMP + Diphosphate (R01855, EC 3.6.1.-). Catalysed by XTP/dITP diphosphohydrolase: rdgB (G7Y29_08615).
- dGTP <=> Deoxyguanosine. dGTP + H2O <=> Deoxyguanosine + Triphosphate (R01856, EC 3.1.5.1). Catalysed by dGTPase: G7Y29_07940.
- Deoxyguanosine <=> dGMP. dGMP + H2O <=> Deoxyguanosine + Orthophosphate (R01968, EC 3.1.3.5). Catalysed by 5'-nucleotidase: G7Y29_03890.
- Dihydrofolate <=> Folate. Dihydrofolate + NAD+ <=> Folate + NADH + H+ (R02235, EC 1.5.1.3). Catalysed by dihydrofolate reductase: G7Y29_03090.
- Folate <=> Tetrahydrofolate. Tetrahydrofolate + 2 NAD+ <=> Folate + 2 NADH + 2 H+ (R00937, EC 1.5.1.3). Catalysed by dihydrofolate reductase: G7Y29_03090.
- Tetrahydrofolate <=> 10-Formyltetrahydrofolate. L-Methionyl-tRNA + 10-Formyltetrahydrofolate <=> Tetrahydrofolate + N-Formylmethionyl-tRNA (R03940, EC 2.1.2.9). Catalysed by methionyl-tRNA formyltransferase: G7Y29_05775.
- Tetrahydrofolate <=> 5,10-Methenyltetrahydrofolate. 5'-Phosphoribosylglycinamide + 5,10-Methenyltetrahydrofolate + H2O <=> 5'-Phosphoribosyl-N-formylglycinamide + Tetrahydrofolate (R04326, EC 2.1.2.2). Catalysed by phosphoribosylglycinamide formyltransferase 1: G7Y29_03165.
- Folate <=> Tetrahydrofolate. Tetrahydrofolate + 2 NADP+ <=> Folate + 2 NADPH + 2 H+ (R00940, EC 1.5.1.3). Catalysed by dihydrofolate reductase: G7Y29_03090.
- Dihydrofolate <=> Folate. Dihydrofolate + NADP+ <=> Folate + NADPH + H+ (R02236, EC 1.5.1.3). Catalysed by dihydrofolate reductase: G7Y29_03090.
- L-Methionine <=> Methanethiol. O-Acetyl-L-homoserine + Methanethiol <=> L-Methionine + Acetate (R00651, EC 2.5.1.49). Catalysed by O-acetylhomoserine (thiol)-lyase: G7Y29_02090.
- Thiosulfate <=> Sulfite. Thiosulfate + Cyanide ion <=> Sulfite + Thiocyanate (R01931, EC 2.8.1.1). Catalysed by thiosulfate/3-mercaptopyruvate sulfurtransferase: G7Y29_02215, G7Y29_09520.
- Adenylyl sulfate <=> P1,P4-Bis(5'-adenosyl)tetraphosphate. Adenylyl sulfate + ATP <=> Sulfate + P1,P4-Bis(5'-adenosyl)tetraphosphate (R01618, EC 2.7.7.53). Catalysed by ATP adenylyltransferase: G7Y29_06095.
- AMP <=> Adenine. AMP + H2O <=> Adenine + D-Ribose 5-phosphate (R00182, EC 3.2.2.4). Catalysed by AMP nucleosidase: amn (G7Y29_00300).
- Adenosine <=> Adenine. Adenosine + H2O <=> Adenine + D-Ribose (R01245, EC 3.2.2.1). Catalysed by purine nucleosidase: G7Y29_04150.
- Adenosine <=> Adenine. Adenosine + Orthophosphate <=> Adenine + alpha-D-Ribose 1-phosphate (R01561, EC 2.4.2.1). Catalysed by purine-nucleoside/S-methyl-5'-thioadenosine phosphorylase / adenosine deaminase: pgeF.
- AMP <=> Adenine. AMP + Diphosphate <=> Adenine + 5-Phospho-alpha-D-ribose 1-diphosphate (R00190, EC 2.4.2.7). Catalysed by adenine phosphoribosyltransferase: G7Y29_06025.
- P1,P4-Bis(5'-adenosyl)tetraphosphate <=> ADP. ADP + ATP <=> Orthophosphate + P1,P4-Bis(5'-adenosyl)tetraphosphate (R00126, EC 2.7.7.53). Catalysed by ATP adenylyltransferase: G7Y29_06095.
- ATP <=> 3',5'-Cyclic AMP. ATP <=> 3',5'-Cyclic AMP + Diphosphate (R00089, EC 4.6.1.1). Catalysed by adenylate cyclase: G7Y29_00870.
- dATP <=> dADP. dATP + Pyruvate <=> dADP + Phosphoenolpyruvate (R01138, EC 2.7.1.40). Catalysed by pyruvate kinase: pyk.
- dADP <=> dAMP. ATP + dAMP <=> ADP + dADP (R01547, EC 2.7.4.3). Catalysed by adenylate kinase: G7Y29_01725.
- dAMP <=> Deoxyadenosine. dAMP + H2O <=> Deoxyadenosine + Orthophosphate (R02088, EC 3.1.3.5). Catalysed by 5'-nucleotidase: G7Y29_03890.
- Methanesulfonic acid <=> Sulfite. Methanesulfonic acid + Reduced FMN + Oxygen <=> FMN + Sulfite + H2O + Formaldehyde (R10206, EC 1.14.14.34, 1.14.14.5). Catalysed by FMN reductase: G7Y29_05985.
- 1-(5'-Phosphoribosyl)-5-amino-4-imidazolecarboxamide <=> 5-Amino-4-imidazolecarboxyamide. 1-(5'-Phosphoribosyl)-5-amino-4-imidazolecarboxamide + Diphosphate <=> 5-Amino-4-imidazolecarboxyamide + 5-Phospho-alpha-D-ribose 1-diphosphate (R04378, EC 2.4.2.7). Catalysed by adenine phosphoribosyltransferase: G7Y29_06025.
- Inosine <=> Hypoxanthine. Inosine + H2O <=> Hypoxanthine + D-Ribose (R01770, EC 3.2.2.1, 3.2.2.2). Catalysed by purine nucleosidase: G7Y29_04150; inosine/uridine nucleosidase: G7Y29_04405.
- IMP <=> Hypoxanthine. IMP + Diphosphate <=> Hypoxanthine + 5-Phospho-alpha-D-ribose 1-diphosphate (R01132, EC 2.4.2.8). Catalysed by hypoxanthine phosphoribosyltransferase: hpt.
- Dimethylallyl diphosphate <=> tRNA containing 6-isopentenyladenosine. Dimethylallyl diphosphate + tRNA adenine <=> Diphosphate + tRNA containing 6-isopentenyladenosine (R01122, EC 2.5.1.75). Catalysed by tRNA dimethylallyltransferase: miaA (G7Y29_06370).
- 3-Methyl-2-oxobutanoic acid <=> L-Valine. L-Valine + Pyruvate <=> 3-Methyl-2-oxobutanoic acid + L-Alanine (R01215, EC 2.6.1.66). Catalysed by alanine-synthesizing transaminase: G7Y29_09680.
- 2-Oxobutanoate <=> Propanoyl-CoA. 2-Oxobutanoate + CoA <=> Propanoyl-CoA + Formate (R06987, EC 2.3.1.54). Catalysed by formate C-acetyltransferase: G7Y29_05315.
- D-Fructose 1-phosphate <=> Glycerone phosphate. D-Fructose 1-phosphate <=> Glycerone phosphate + D-Glyceraldehyde (R02568, EC 4.1.2.13). Catalysed by fructose-bisphosphate aldolase, class II: fbaA.
- D-Fructose 1-phosphate <=> D-Fructose 1,6-bisphosphate. ATP + D-Fructose 1-phosphate <=> ADP + D-Fructose 1,6-bisphosphate (R13203, EC 2.7.1.56). Catalysed by 1-phosphofructokinase: G7Y29_06330.
- D-Fructose <=> D-Fructose 1-phosphate. Protein N(pi)-phospho-L-histidine + D-Fructose <=> Protein histidine + D-Fructose 1-phosphate (R03232, EC 2.7.1.202). Catalysed by fructose PTS system EIIBC or EIIC component: G7Y29_06335.
- beta-D-Glucose <=> beta-D-Glucose 6-phosphate. ATP + beta-D-Glucose <=> ADP + beta-D-Glucose 6-phosphate (R01600, EC 2.7.1.2). Catalysed by glucokinase: G7Y29_07390.
- beta-D-Glucose <=> beta-D-Glucose 6-phosphate. Polyphosphate + beta-D-Glucose <=> Polyphosphate + beta-D-Glucose 6-phosphate (R02187, EC 2.7.1.63). Catalysed by polyphosphate glucokinase: G7Y29_06230.
- CTP <=> CMP. CTP + H2O <=> CMP + Diphosphate (R00515, EC 3.6.1.-). Catalysed by nucleoside triphosphate pyrophosphatase: maf (G7Y29_02240).
- CMP <=> Cytidine. CMP + H2O <=> Cytidine + Orthophosphate (R00511, EC 3.1.3.5). Catalysed by 5'-nucleotidase: G7Y29_03890.
- Uridine <=> Uracil. Uridine + H2O <=> Uracil + D-Ribose (R01080, EC 3.2.2.3). Catalysed by inosine/uridine nucleosidase: G7Y29_04405.
- CDP <=> CMP. ATP + CMP <=> ADP + CDP (R00512, EC 2.7.4.25). Catalysed by CMP/dCMP kinase: G7Y29_05190.
- dCTP <=> dUTP. dCTP + H2O <=> dUTP + Ammonia (R02325, EC 3.5.4.13). Catalysed by dCTP deaminase: G7Y29_09750.
- dUDP <=> dUMP. ATP + dUMP <=> ADP + dUDP (R02098, EC 2.7.4.9). Catalysed by dTMP kinase: G7Y29_02520.
- L-Serine <=> Dehydroalanine. L-Serine <=> Dehydroalanine + H2O (R00590, EC 4.3.1.17). Catalysed by L-serine dehydratase: G7Y29_05990.
- L-Serine <=> 5,10-Methylenetetrahydromethanopterin. L-Serine + 5,6,7,8-Tetrahydromethanopterin <=> 5,10-Methylenetetrahydromethanopterin + Glycine + H2O (R09099, EC 2.1.2.1). Catalysed by glycine hydroxymethyltransferase: G7Y29_03680.
- Chitobiose <=> N-Acetyl-D-glucosamine. Chitobiose + H2O <=> 2 N-Acetyl-D-glucosamine (R00022, EC 3.2.1.52). Catalysed by beta-N-acetylhexosaminidase: G7Y29_09790.
- Uroporphyrinogen I <=> Coproporphyrinogen I. Uroporphyrinogen I <=> Coproporphyrinogen I + 4 CO2 (R04972, EC 4.1.1.37). Catalysed by uroporphyrinogen decarboxylase: hemE.
- Heme <=> Heme O. Heme + H2O + trans,trans-Farnesyl diphosphate <=> Heme O + Diphosphate (R07411, EC 2.5.1.141). Catalysed by heme o synthase: G7Y29_05670.
- Heme O <=> Heme A. Heme O + H2O + 2 Acceptor <=> Heme A + 2 Reduced acceptor (R07412, EC 1.17.99.9). Catalysed by heme a synthase: G7Y29_05660.
- Hydroxyproline <=> L-1-Pyrroline-3-hydroxy-5-carboxylate. Hydroxyproline + NAD+ <=> L-1-Pyrroline-3-hydroxy-5-carboxylate + NADH + H+ (R03291, EC 1.5.1.2). Catalysed by pyrroline-5-carboxylate reductase: proC.
- Hydroxyproline <=> L-1-Pyrroline-3-hydroxy-5-carboxylate. Hydroxyproline + NADP+ <=> L-1-Pyrroline-3-hydroxy-5-carboxylate + NADPH + H+ (R03293, EC 1.5.1.2). Catalysed by pyrroline-5-carboxylate reductase: proC.
- alpha-D-Ribose 1-phosphate <=> D-Ribose 5-phosphate (R01057, EC 5.4.2.2). Catalysed by phosphoglucomutase: G7Y29_08750.

Name of this pathway: Metabolic pathways - Corynebacterium qintianiae
KEGG pathway cqn01100
